One subsystem of Path2Models BMID000000140594, a genome-scale metabolic model of Mycobacterium sp. (strain JDM601): 2 reactions and 5 genes.
The model assigns no subsystems; reactions are grouped by the KEGG pathway of their KEGG reaction, so a group may be only a fragment of its pathway. Arrows are two-way because the pipeline did not curate directions.

1. Protocatechuate:oxygen 3,4-oxidoreductase (decyclizing), EC 1.13.11.3
   2 H(+) + 3-carboxy-cis,cis-muconate(3-) <=> 3,4-dihydroxybenzoate + dioxygen  (intracellular)
   Genes: JDM601_2713 or JDM601_2714 or MetaCyc_GHLX_2755_MONOMER or MetaCyc_GHLX_2756_MONOMER

2. Phthalate,NADH:oxygen oxidoreductase (4,5-hydroxylating), EC 1.14.12.7
   H(+) + NADH(2-) + phthalate(2-) + dioxygen <=> cis-4,5-dihydroxycyclohexa-2,6-diene-1,2-dicarboxylate(2-) + NAD(+)  (intracellular)
   Genes: MetaCyc_GHLX_2750_MONOMER

Genes: JDM601_2713, JDM601_2714, MetaCyc_GHLX_2755_MONOMER, MetaCyc_GHLX_2756_MONOMER, MetaCyc_GHLX_2750_MONOMER

Subsystem: Polycyclic aromatic hydrocarbon degradation